Terpenoid backbone biosynthesis in Firmicutes bacterium CAG:114
Subsystem of 1263001.0 (lanl/friendlyNets), a genome-scale metabolic model of Firmicutes bacterium CAG:114. It holds 12 reactions and 7 genes.
The model file names no subsystems; reactions are grouped by the subsystem or pathway that their identifiers have in BiGG, VMH, KEGG or MetaCyc, so a group may be only a fragment of its pathway.

reaction | equation | compartment | EC | gene rule | PMID
rxn03958_c0: 1-Deoxy-D-xylulose-5-phosphate isomeroreductase | 2-C-methyl-D-erythritol4-phosphate + NADP ⇌ 1-deoxy-D-xylulose5-phosphate + NADPH + H+ | cytosol | 1.1.1.267 | CCY26487.1 | -
rxn03907_c0: CTP: 2-C-Methyl-D-erythritol 4-phosphate cytidylyltransferase | CTP + 2-C-methyl-D-erythritol4-phosphate → PPi + 4--cytidine5-diphospho-2-C-methyl-D-erythritol | cytosol | 2.7.7.60 | CCY27339.1 | -
rxn03908_c0: ATP:4-(Cytidine 5'-diphospho)-2-C-methyl-D-erythritol 2-phosphotransferase | 4--cytidine5-diphospho-2-C-methyl-D-erythritol + ATP → ADP + H+ + 2-phospho-4--cytidine5-diphospho-2-C-methyl-D-erythritol | cytosol | 2.7.1.148 | CCY27866.1 | -
rxn03910_c0: 2-Phospho-4-(cytidine 5'-diphospho)-2-C-methyl-D-erythritol CMP-lyase (cyclizing) | 2-phospho-4--cytidine5-diphospho-2-C-methyl-D-erythritol ⇌ 2-C-methyl-D-erythritol2-4-cyclodiphosphate + CMP | cytosol | 4.6.1.12 | CCY27341.1 | -
rxn14070_c0: (E)-4-hydroxy-3-methylbut-2-en-1-yl-diphosphate:oxidized ferredoxinoxidoreductase (hydrating) | 2 H+ + 2-C-methyl-D-erythritol2-4-cyclodiphosphate + 2 Reducedferredoxin → H2O + 1-Hydroxy-2-methyl-2-butenyl 4-diphosphate + 2 Oxidizedferredoxin | cytosol | 1.17.7.1 | - | -
rxn08352_c0: 1-hydroxy-2-methyl-2-(E)-butenyl 4-diphosphate reductase (dmpp) | 1-Hydroxy-2-methyl-2-butenyl 4-diphosphate + NADH + H+ → H2O + NAD + DMAPP | cytosol | 1.17.1.2 | CCY27564.1 | -
rxn00830_c0: Isopentenyl-diphosphate delta3-delta2-isomerase | Isopentenyldiphosphate ⇌ DMAPP | cytosol | 5.3.3.2 | CCY26446.1 | -
rxn01213_c0: Dimethylallyl-diphosphate:isopentenyl-diphosphate | Isopentenyldiphosphate + DMAPP → PPi + H+ + Geranyldiphosphate | cytosol | 2.5.1.1 | - | -
rxn01466_c0: Geranyl-diphosphate:isopentenyl-diphosphate geranyltrans-transferase | Geranyldiphosphate + Isopentenyldiphosphate → PPi + H+ + Farnesyldiphosphate | cytosol | 2.5.1.10 | CCY26019.1 | -
rxn16108_c0: (2E,6E)-farnesyl-diphosphate:isopentenyl-diphosphate farnesyltranstransferase (adding 4 isopentenyl units) | 4 Isopentenyldiphosphate + Farnesyldiphosphate → 4 PPi + 4 H+ + all-trans-Heptaprenyl diphosphate | cytosol | 2.5.1.30 | - | -
rxn04113_c0: isopentenyl-diphosphate:NAD(P)+ oxidoreductase | NADPH + H+ + 1-Hydroxy-2-methyl-2-butenyl 4-diphosphate → H2O + NADP + Isopentenyldiphosphate | cytosol | 1.17.1.2 | CCY27564.1 | -
rxn04308_c0: (2E,6E)-farnesyl-diphosphate:isopentenyl-diphosphate cistransferase (adding 8 isopentenyl units) | 7 Isopentenyldiphosphate + trans,trans,cis-Geranylgeranyl diphosphate → 7 PPi + 7 H+ + Bactoprenyl diphosphate | cytosol | 2.5.1.31 | - | -